Reactions with no subsystem in Corynebacterium sp. KPL1859 (part 2 of 2)
Subsystem of 1203566.0 (lanl/friendlyNets), a genome-scale metabolic model of Corynebacterium sp. KPL1859. It holds 229 reactions and 187 genes.

reaction | equation | compartment | EC | gene rule | PMID
CDP-diacylglycerol synthetase (n-C12:0) | CTP + 1,2-didodecanoyl-sn-glycerol 3-phosphate → CDP-1,2-didodecanoylglycerol + PPi + H+ | cytosol | 2.7.7.41 | ERS80463.1 | -
lactate oxidation | L-Lactate + Ubiquinone-8 → Ubiquinol-8 + Pyruvate | cytosol | 1.1.2.3 | ERS79879.1 | -
UTP:pyruvate 2-O-phosphotransferase | UTP + Pyruvate → UDP + Phosphoenolpyruvate + H+ | cytosol | 2.7.1.40 | ERS80510.1 | -
CTP:pyruvate 2-O-phosphotransferase | Pyruvate + CTP → Phosphoenolpyruvate + H+ + CDP | cytosol | 2.7.1.40 | ERS80510.1 | -
2-Acetolactate pyruvate-lyase (carboxylating) | Pyruvate + 2-Hydroxyethyl-ThPP → TPP + ALCTT | cytosol | 2.2.1.6 | - | -
(S)-2-Aceto-2-hydroxybutanoate pyruvate-lyase (carboxylating) | 2-Oxobutyrate + 2-Hydroxyethyl-ThPP ⇌ TPP + 2-Aceto-2-hydroxybutanoate | cytosol | 2.2.1.6 | ERS76425.1 and ERS76424.1 | -
stearoyl-1-acylglycerol-3-phosphate O-acyltransferase | strcoa + 1-octadecanoyl-sn-glycerol 3-phosphate + H+ → 1,2-dioctadecanoyl-sn-glycerol 3-phosphate + CoA | cytosol | 2.3.1.51 | ERS79866.1 | -
CDP-diacylglycerol synthetase (n-C18:0) | CTP + 1,2-dioctadecanoyl-sn-glycerol 3-phosphate → CDP-1,2-dioctadecanoylglycerol + PPi + H+ | cytosol | 2.7.7.41 | ERS80463.1 | -
4-methyl-3-oxo-pentanoyl-ACP:NADP+ oxidoreductase | 4-methyl-3-oxo-pentanoyl-ACP + NADPH + H+ ⇌ 4-methyl-3-hydroxy-pentanoyl-ACP + NADP | cytosol | 1.1.1.0 | ERS80356.1 | -
10-methyl-3-oxo-undecanoyl-ACP:NADP+ oxidoreductase | 10-methyl-3-oxo-undecanoyl-ACP + NADPH + H+ ⇌ 10-methyl-3-hydroxy-undecanoyl-ACP + NADP | cytosol | 1.1.1.0 | ERS80356.1 | -
5-methyl-3-oxo-hexanoyl-ACP:NADP+ oxidoreductase | 5-methyl-3-oxo-hexanoyl-ACP + NADPH + H+ ⇌ 5-methyl-3-hydroxy-hexanoyl-ACP + NADP | cytosol | 1.1.1.0 | ERS80356.1 | -
Undecaprenyl-diphospho-N-acetylmuramoyl-(N-acetylglucosamine)- | Undecaprenyl-diphospho-N-acetylmuramoyl-(N-acetylglucosamine)-L-alanyl-D-glutamyl-L-lysyl-D-alanyl-D-alanine + ATP + NH3 → Undecaprenyl-diphospho-N-acetylmuramoyl-(N-acetylglucosamine)-L-alanyl-D-glutaminyl-L-lysyl-D-alanyl-D-alanine + ADP + Phosphate + H+ | cytosol | 6.3.1.2 | ERS80626.1 or ERS80613.1 | -
myo-Inositol-1-phosphate synthase | Inositol 1-phosphate ⇌ D-glucose-6-phosphate | cytosol | - | ERS79750.1 | -
D-glucose-6-phosphate aldose-ketose-isomerase | D-glucose-6-phosphate ⇌ D-fructose-6-phosphate | cytosol | 5.3.1.9 | ERS76687.1 | -
D-mannose-6-phosphate aldose-ketose-isomerase | D-mannose-6-phosphate ⇌ D-fructose-6-phosphate | cytosol | 5.3.1.8 | ERS77779.1 | -
guanylate kinase (GMP:dATP) | dATP + H+ + GMP ⇌ dADP + GDP | cytosol | - | ERS80798.1 | -
RNA transcription | → RNA transcription | cytosol | - | (ERS78734.1 or ERS78735.1) and ERS79807.1 and ERS80502.1 and ERS80887.1 and ERS78415.1 and (ERS78734.1 or ERS78735.1) and ERS80438.1 | -
1-hexadecanoyl-sn-glycerol 3-phosphate O-acyltransferase (n-C16:0) | Palmitoyl-ACP + H+ + 1-hexadecanoyl-sn-glycerol 3-phosphate → 1,2-dihexadecanoyl-sn-glycerol 3-phosphate + ACP | cytosol | 2.3.1.51 | ERS79866.1 | -
CDP-diacylglycerol synthetase (n-C16:0) | CTP + 1,2-dihexadecanoyl-sn-glycerol 3-phosphate → PPi + H+ + CDP-1,2-dihexadecanoylglycerol | cytosol | 2.7.7.41 | ERS80463.1 | -
murein D,D-carboxypeptidase (murein5p4p) (periplasm) | two linked disacharide pentapeptide and tetrapeptide murein units (uncrosslinked, middle of chain) + H2O ⇌ D-Alanine + two linked disacharide tetrapeptide murein units (uncrosslinked, middle of chain) | cytosol | 3.4.16.4 | ERS80110.1 | -
murein D,D-carboxypeptidase (murein5px4p) (periplasm) | two disacharide linked murein units, pentapeptide crosslinked tetrapeptide (A2pm->D-ala) (middle of chain) + H2O ⇌ D-Alanine + two disacharide linked murein units, tetrapeptide corsslinked tetrapeptide (A2pm->D-ala) (middle of chain) | cytosol | 3.4.16.4 | ERS80110.1 | -
D-alanine-poly(phosphoribitol) ligase | 45 ATP + 45 D-Alanine + Prenol-45n teichoic acid → Prenol-45n teichoic acid-alanine substituted + 45 PPi + 45 AMP + 90 H+ | cytosol | 6.1.1.13 | - | -
stearoyl-lipoteichoic acid synthesis (n=24), unlinked, D-alanine substituted | 24 ATP + 24 D-Alanine + Stearoyllipoteichoic acid (n=24), linked, unsubstituted → 24 PPi + 24 AMP + 48 H+ + Stearoyllipoteichoic acid (n=24), linked, D-alanine substituted | cytosol | - | - | -
murein D,D-endopeptidase (murein4px4p) (periplasm) | two disacharide linked murein units, tetrapeptide corsslinked tetrapeptide (A2pm->D-ala) (middle of chain) + H2O ⇌ two linked disacharide tetrapeptide murein units (uncrosslinked, middle of chain) | cytosol | - | ERS80110.1 | -
Lysophospholipase L1 (2-acylglycerophosphotidate, n-C14:1) (periplasm) | 1-tetradec-7-enoyl-sn-glycerol 3-phosphate + H2O → tetradecenoate + 2 H+ + Glycerol-3-phosphate | cytosol | 3.1.1.5 | ERS80453.1 | -
Ferrocytochrome-c:oxygen oxidoreductase | 4 Cytochrome c2+ + O2 + 4 H+ → 4 Cytochrome c3+ + 2 H2O | cytosol | 1.7.2.1, 1.9.3.1 | ERS80595.1 or ERS80188.1 or ERS80596.1 or ERS80594.1 | -
7-methyl-3-oxo-octanoyl-ACP:NADP+ oxidoreductase | 7-methyl-3-oxo-octanoyl-ACP + NADPH + H+ ⇌ 7-methyl-3-hydroxy-octanoyl-ACP + NADP | cytosol | 1.1.1.0 | ERS80356.1 | -
aldehyde dehydrogenase (aminoacetaldehyde, NAD) | Aminoacetaldehyde + H2O + NAD → NADH + Glycine + 2 H+ | cytosol | - | ERS79995.1 or ERS79961.1 | -
aminopeptidase | Ala-Leu + H2O → L-Leucine + L-Alanine | cytosol | 3.4.13.18 | ERS80602.1 or ERS79797.1 or ERS80355.1 or ERS78408.1 or ERS80455.1 or ERS80822.1 | -
FACOAL170(anteiso) | fa12 + ATP + CoA → fa12coa + PPi + AMP | cytosol | 6.2.1.3 | ERS78962.1 or ERS78999.1 or ERS80280.1 or ERS78997.1 or ERS78996.1 | -
anteisoheptadecanoyl-1-acylglycerol-3-phosphate O-acyltransferase | 1-anteisoheptadecanoyl-sn-glycerol 3-phosphate + fa12coa → 1,2-dianteisoheptadecanoyl-sn-glycerol 3-phosphate + CoA + H+ | cytosol | 2.3.1.51 | ERS79866.1 | -
anteisoheptadecanoyl-phosphatidate cytidylyltransferase | CTP + 1,2-dianteisoheptadecanoyl-sn-glycerol 3-phosphate → CDP-1,2-dianteisoheptadecanoylglycerol + PPi + H+ | cytosol | 2.7.7.41 | ERS80463.1 | -
Protein biosynthesis | → Protein biosynthesis | cytosol | - | ERS80109.1 or ERS78727.1 or (ERS80839.1 and ERS80091.1 and ERS76480.1 and ERS76456.1 and ERS80075.1 and ERS78730.1 and ERS78756.1 and ERS80327.1 and ERS78402.1 and ERS78400.1 and ERS80467.1 and ERS76457.1 and ERS75904.1 and ERS80863.1 and ERS78412.1 and ERS77817.1 and ERS80834.1 and ERS78760.1 and ERS76461.1 and ERS75903.1 and ERS78757.1 and ERS78752.1 and ERS76405.1 and ERS77816.1 and ERS78753.1 and ERS80337.1 and ERS75924.1 and ERS76346.1 and ERS78773.1 and ERS76412.1 and ERS79808.1 and ERS79743.1 and ERS77887.1 and ERS78755.1 and ERS76404.1 and ERS78775.1 and ERS80553.1 and ERS78403.1 and ERS80477.1 and ERS78754.1 and ERS79770.1 and ERS76458.1 and ERS80831.1 and ERS78759.1 and ERS80792.1 and ERS80304.1 and ERS78762.1 and ERS80486.1 and ERS78728.1 and ERS78399.1 and ERS78398.1 and ERS79745.1 and ERS80194.1 and ERS78741.1 and ERS75908.1 and ERS80427.1 and ERS78401.1 and ERS78416.1 and ERS78414.1 and ERS76442.1 and ERS76460.1 and ERS76459.1 and ERS78740.1 and ERS75907.1 and ERS78413.1 and ERS78758.1 and ERS79867.1 and ERS78761.1 and ERS80328.1 and ERS78774.1) or ERS78731.1 or ERS76519.1 | -
fatty-acid-CoA thioesterase (tetradecenoate) | Tetradecenoyl-CoA + H2O → CoA + 2 H+ + tetradecenoate | cytosol | - | ERS80856.1 | -
14-methyl-3-oxo-pentadecanoyl-ACP:NADP+ oxidoreductase | 14-methyl-3-oxo-pentadecanoyl-ACP + NADPH + H+ ⇌ 14-methyl-3-hydroxy-pentadecanoyl-ACP + NADP | cytosol | 1.1.1.0 | ERS80356.1 | -
dTDP-6-deoxy-L-mannose:NADP+ 4-oxidoreductase | GDP-L-rhamnose + NADP ⇌ GDP-4-oxo-L-rhamnose + NADPH + H+ | cytosol | 1.1.1.133 | ERS78967.1 | -
6-methyl-3-oxo-octanoyl-ACP:NADP+ oxidoreductase | 6-methyl-3-oxo-octanoyl-ACP + NADPH + H+ ⇌ 6-methyl-3-hydroxy-octanoyl-ACP + NADP | cytosol | 1.1.1.0 | ERS80356.1 | -
aldehyde dehydrogenase (glyoxylate, NAD) | H2O + NAD + Glyoxalate ⇌ Oxalate + NADH + 2 H+ | cytosol | - | ERS79995.1 or ERS79961.1 | -
1-tetradec-7-enoyl-sn-glycerol 3-phosphate O-acyltransferase (n-C14:1) | Tetradecenoyl-ACP + H+ + 1-tetradec-7-enoyl-sn-glycerol 3-phosphate → ACP + 1,2-ditetradec-7-enoyl-sn-glycerol 3-phosphate | cytosol | 2.3.1.51 | ERS79866.1 | -
CDP-diacylglycerol synthetase (n-C14:1) | 1,2-ditetradec-7-enoyl-sn-glycerol 3-phosphate + CTP → CDP-1,2-ditetradec-7-enoylglycerol + PPi + H+ | cytosol | 2.7.7.41 | ERS80463.1 | -
N-Acetyl-D-glucosamine(anhydrous)N-Acetylmuramyl-tripeptide amidase | N-Acetyl-D-glucosamine(anhydrous)N-Acetylmuramyl-tripeptide + H2O ⇌ L-alanine-D-glutamate-meso-2,6-diaminoheptanedioate + N-Acetyl-D-glucosamine(anhydrous)N-Acetylmuramic acid | cytosol | - | ERS80425.1 | -
anhydrous-N-Acetylmuramyl-tripeptide amidase | 1,6-anhydrous-N-Acetylmuramyl-tripeptide + H2O ⇌ 1,6-anhydrous-N-Acetylmuramate + L-alanine-D-glutamate-meso-2,6-diaminoheptanedioate | cytosol | - | ERS80425.1 | -
anhydrous-N-Acetylmuramyl-tetrapeptide amidase | 1,6-anhydrous-N-Acetylmuramyl-tetrapeptide + H2O ⇌ L-alanine-D-glutamate-meso-2,6-diaminoheptanedioate-D-alanine + 1,6-anhydrous-N-Acetylmuramate | cytosol | - | ERS80425.1 | -
N-Acetyl-D-glucosamine(anhydrous)N-Acetylmuramyl-tetrapeptide amidase | N-Acetyl-D-glucosamine(anhydrous)N-Acetylmuramyl-tetrapeptide + H2O ⇌ L-alanine-D-glutamate-meso-2,6-diaminoheptanedioate-D-alanine + N-Acetyl-D-glucosamine(anhydrous)N-Acetylmuramic acid | cytosol | - | ERS80425.1 | -
12-methyl-3-oxo-tetra-decanoyl-ACP:NADP+ oxidoreductase | 12-methyl-3-oxo-tetra-decanoyl-ACP + NADPH + H+ ⇌ 12-methyl-3-hydroxy-tetra-decanoyl-ACP + NADP | cytosol | 1.1.1.0 | ERS80356.1 | -
Lysophospholipase L2 (2-acylglycerophosphoglycerol, n-C14:1) | 2-Acyl-sn-glycero-3-phosphoglycerol tetradec-7-enoyl + H2O → H+ + Glycerophosphoglycerol + tetradecenoate | cytosol | 3.1.1.5 | ERS80453.1 | -
iron (III) dicitrate transport via ABC system | H2O [cytosol] + ATP [cytosol] + 2 Citrate [extracellular space] + fe3 [extracellular space] → ADP [cytosol] + Phosphate [cytosol] + H+ [cytosol] + 2 Citrate [cytosol] + fe3 [cytosol] | several | - | ERS80158.1 | -
14-methyl-3-oxo-hexa-decanoyl-ACP:NADP+ oxidoreductase | 14-methyl-3-oxo-hexa-decanoyl-ACP + NADPH + H+ ⇌ 14-methyl-3-hydroxy-hexa-decanoyl-ACP + NADP | cytosol | 1.1.1.0 | ERS80356.1 | -
Malate dehydrogenase (menaquinone 8 as acceptor) | L-Malate + Menaquinone 8 → Oxaloacetate + Menaquinol 8 | cytosol | 1.1.99.16 | ERS80452.1 | -
Adenosine 3',5'-bisphosphate 3'-phosphohydrolase | Adenosine 3-5-bisphosphate + H2O → Phosphate + AMP | cytosol | 3.1.3.7 | ERS76683.1 | -
NADH:hydrogen-peroxide oxidoreductase | NADH + H2O2 + H+ → 2 H2O + NAD | cytosol | 1.11.1.1 | ERS80906.1 | -
3-Phospho-D-glyceroyl phosphate phosphohydrolase | H2O + 1,3-Bisphospho-D-glycerate → Phosphate + H+ + 3-Phosphoglycerate | cytosol | 3.6.1.7 | ERS80499.1 | -
11-methyl-3-oxo-dodecanoyl-ACP:NADP+ oxidoreductase | 11-methyl-3-oxo-dodecanoyl-ACP + NADPH + H+ ⇌ 11-methyl-3-hydroxy-dodecanoyl-ACP + NADP | cytosol | 1.1.1.0 | ERS80356.1 | -
15-methyl-3-oxo-hexa-decanoyl-ACP:NADP+ oxidoreductase | 15-methyl-3-oxo-hexa-decanoyl-ACP + NADPH + H+ ⇌ 15-methyl-3-hydroxy-hexa-decanoyl-ACP + NADP | cytosol | 1.1.1.0 | ERS80356.1 | -
ATP:D-fructose 6-phosphotransferase | D-Fructose + ATP → ADP + H+ + D-fructose-6-phosphate | cytosol | 2.7.1.1, 2.7.1.4 | ERS78769.1 | -
myristoyl-CoA hydrolase | Myristoyl-CoA + H2O → CoA + H+ + Myristic acid | cytosol | 3.1.2.2 | ERS80856.1 | -
1-octadec-7-enoyl-sn-glycerol 3-phosphate O-acyltransferase (n-C18:1) | Octadecenoyl-ACP + H+ + 1-octadec-11-enoyl-sn-glycerol 3-phosphate → 1,2-dioctadec-11-enoyl-sn-glycerol 3-phosphate + ACP | cytosol | 2.3.1.51 | ERS79866.1 or ERS80585.1 | -
CDP-diacylglycerol synthetase (n-C18:1) | CTP + 1,2-dioctadec-11-enoyl-sn-glycerol 3-phosphate → PPi + H+ + CDP-1,2-dioctadec-11-enoylglycerol | cytosol | 2.7.7.41 | ERS80463.1 | -
nitric oxide, NAD(P)H2:oxygen oxidoreductase | 2 NO + NADH + 2 O2 → 2 Nitrate + NAD + H+ | cytosol | 1.14.12.17 | ERS79991.1 | -
L-Lactate dehydrogenase (menaquinone) | L-Lactate + Menaquinone 8 → Pyruvate + Menaquinol 8 | cytosol | 1.1.2.3 | ERS79879.1 | -
9-methyl-3-oxo-decanoyl-ACP:NADP+ oxidoreductase | 9-methyl-3-oxo-decanoyl-ACP + NADPH + H+ ⇌ 9-methyl-3-hydroxy-decanoyl-ACP + NADP | cytosol | 1.1.1.0 | ERS80356.1 | -
Lysophospholipase L2 (2-acylglycerophosphoethanolamine, n-C14:1) | 2-Acyl-sn-glycero-3-phosphoethanolamine tetradec-7-enoyl + H2O → H+ + Glycerophosphoethanolamine + tetradecenoate | cytosol | 3.1.1.5 | ERS80453.1 | -
FACOAL140(ISO) | fa1 + ATP + CoA → PPi + AMP + fa1coa | cytosol | 6.2.1.3 | ERS78962.1 or ERS78999.1 or ERS80280.1 or ERS78997.1 or ERS78996.1 | -
isotetradecanoyl-1-acylglycerol-3-phosphate O-acyltransferase | fa1coa + 1-isotetradecanoyl-sn-glycerol 3-phosphate → CoA + H+ + 1,2-diisotetradecanoyl-sn-glycerol 3-phosphate | cytosol | 2.3.1.51 | ERS79866.1 | -
isotetradecanoyl-phosphatidate cytidylyltransferase | 1,2-diisotetradecanoyl-sn-glycerol 3-phosphate + CTP → CDP-1,2-diisotetradecanoylglycerol + PPi + H+ | cytosol | 2.7.7.41 | ERS80463.1 | -
1-octadecanoyl-sn-glycerol 3-phosphate O-acyltransferase (n-C18:0) | Octadecanoyl-ACP + 2 H+ + 1-octadecanoyl-sn-glycerol 3-phosphate → ACP + 1,2-dioctadecanoyl-sn-glycerol 3-phosphate | cytosol | 2.3.1.51 | ERS79866.1 | -
1-hexadec-7-enoyl-sn-glycerol 3-phosphate O-acyltransferase (n-C16:1) | Hexadecenoyl-ACP + 1-hexadec-9-enoyl-sn-glycerol 3-phosphate + H+ → ACP + 1,2-dihexadec-9-enoyl-sn-glycerol 3-phosphate | cytosol | 2.3.1.51 | ERS79866.1 | -
CDP-diacylglycerol synthetase (n-C16:1) | 1,2-dihexadec-9-enoyl-sn-glycerol 3-phosphate + CTP → CDP-1,2-dihexadec-9-enoylglycerol + PPi + H+ | cytosol | 2.7.7.41 | ERS80463.1 | -
nitric oxide, NADPH2:oxygen oxidoreductase | NADPH + 2 O2 + 2 NO → NADP + H+ + 2 Nitrate | cytosol | 1.14.12.17 | ERS79991.1 | -
PPTT | Isopentenyldiphosphate + pendp → PPi + H+ + all-trans-Hexaprenyl diphosphate | cytosol | 2.5.1.-, 2.5.1.33 | ERS78716.1 | -
trans-hexaprenyltranstransferase | all-trans-Hexaprenyl diphosphate + Isopentenyldiphosphate → all-trans-Heptaprenyl diphosphate + PPi + H+ | cytosol | 2.5.1.-, 2.5.1.30 | ERS78716.1 | -
rxn12008 | Isopentenyldiphosphate + all-trans-Heptaprenyl diphosphate → PPi + H+ + Farnesylfarnesylgeraniol | cytosol | 2.5.1.- | - | -
(E)-octaprenyl-diphosphate:isopentenyl-diphosphate octaprenyltranstransferase | Isopentenyldiphosphate + Farnesylfarnesylgeraniol → Solanesyl diphosphate + PPi + H+ | cytosol | 2.5.1.-, 2.5.1.84, 2.5.1.85 | ERS78716.1 | -
Nitrous-oxide:(acceptor) oxidoreductase (NO-forming) | Quinol + 2 NO ⇌ Chinone + Nitrous oxide + H2O | cytosol | 1.7.99.7 | ERS77871.1 | -
Glycerone phosphate phosphohydrolase (alkaline optimum) | H2O + Glycerone-phosphate → Phosphate + Glycerone | cytosol | 3.1.3.1, 3.1.3.2 | ERS79771.1 or ERS80535.1 | -
FACOAL170(ISO) | fa11 + ATP + CoA → PPi + AMP + fa11coa | cytosol | 6.2.1.3 | ERS78962.1 or ERS78999.1 or ERS80280.1 or ERS78997.1 or ERS78996.1 | -
isoheptadecanoyl-1-acylglycerol-3-phosphate O-acyltransferase | fa11coa + 1-isoheptadecanoyl-sn-glycerol 3-phosphate → 1,2-diisoheptadecanoyl-sn-glycerol 3-phosphate + CoA + H+ | cytosol | 2.3.1.51 | ERS79866.1 | -
isoheptadecanoyl-phosphatidate cytidylyltransferase | CTP + 1,2-diisoheptadecanoyl-sn-glycerol 3-phosphate → PPi + H+ + CDP-1,2-diisoheptadecanoylglycerol | cytosol | 2.7.7.41 | ERS80463.1 | -
Lysophospholipase L1 (2-acylglycerophosphoethanolamine, n-C18:0) (periplasm) | H2O + H+ + L-2-Lysophosphatidylethanolamine → Glycerophosphoethanolamine + ocdca | cytosol | 3.1.1.5 | ERS80453.1 | -
FACOAL150(ISO) | fa3 + ATP + CoA → PPi + AMP + fa3coa | cytosol | 6.2.1.3 | ERS78962.1 or ERS78999.1 or ERS80280.1 or ERS78997.1 or ERS78996.1 | -
isopentadecanoyl-1-acylglycerol-3-phosphate O-acyltransferase | fa3coa + 1-isopentadecanoyl-sn-glycerol 3-phosphate → 1,2-diisopentadecanoyl-sn-glycerol 3-phosphate + CoA + H+ | cytosol | 2.3.1.51 | ERS79866.1 | -
isopentadecanoyl-phosphatidate cytidylyltransferase | CTP + 1,2-diisopentadecanoyl-sn-glycerol 3-phosphate → PPi + H+ + CDP-1,2-diisopentadecanoylglycerol | cytosol | 2.7.7.41 | ERS80463.1 | -
Dihydrolipoamide:NAD+ oxidoreductase | NAD + Dihydrolipoamide ⇌ NADH + H+ + Lipoamide | cytosol | 1.8.1.4 | ERS78973.1 | -
Lysophospholipase L2 (2-acylglycerophosphotidate, n-C14:1) | 2-tetradec-7-enoyl-sn-glycerol 3-phosphate + H2O → 2 H+ + Glycerol-3-phosphate + tetradecenoate | cytosol | 3.1.1.5 | ERS80453.1 | -
murein D,D-endopeptidase (murein4px4px4p) (periplasm) | three disacharide linked murein units (tetrapeptide crosslinked tetrapeptide (A2pm->D-ala) & tetrapeptide corsslinked tetrapeptide (A2pm->D-ala)) (middle of chain) + H2O ⇌ three disacharide linked murein units (tetrapeptide crosslinked tetrapeptide (A2pm->D-ala), one uncrosslinked tetrapaptide) (middle of chain) | cytosol | - | ERS80110.1 | -
myristoyl-1-acylglycerol-3-phosphate O-acyltransferase | H+ + Myristoyl-CoA + 1-tetradecanoyl-sn-glycerol 3-phosphate → CoA + 1,2-ditetradecanoyl-sn-glycerol 3-phosphate | cytosol | 2.3.1.51 | ERS79866.1 | -
6-methyl-3-oxo-heptanoyl-ACP:NADP+ oxidoreductase | 6-methyl-3-oxo-heptanoyl-ACP + NADPH + H+ ⇌ 6-methyl-3-hydroxy-heptanoyl-ACP + NADP | cytosol | 1.1.1.0 | ERS80356.1 | -
Undecaprenyl-diphospho-N-acetylmuramoyl-(N-acetylglucosamine)- | ATP + NH3 + Undecaprenyl-diphospho-N-acetylmuramoyl--N-acetylglucosamine-L-ala-D-glu-meso-2-6-diaminopimeloyl-D-ala-D-ala → Undecaprenyl-diphospho-N-acetylmuramoyl-(N-acetylglucosamine)-L-alanyl-D-glutaminyl-meso-2,6-diaminopimeloyl-D-alanyl-D-alanine + ADP + Phosphate + H+ | cytosol | 6.3.1.2 | ERS80626.1 or ERS80613.1 | -
adenylate kinase (Inorganic triphosphate) | Triphosphate + AMP ⇌ ADP + PPi | cytosol | - | ERS78407.1 | -
8-methyl-3-oxo-decanoyl-ACP:NADP+ oxidoreductase | 8-methyl-3-oxo-decanoyl-ACP + NADPH + H+ ⇌ 8-methyl-3-hydroxy-decanoyl-ACP + NADP | cytosol | 1.1.1.0 | ERS80356.1 | -
4-methyl-3-oxo-hexanoyl-ACP:NADP+ oxidoreductase | 4-methyl-3-oxo-hexanoyl-ACP + NADPH + H+ ⇌ 4-methyl-3-hydroxy-hexanoyl-ACP + NADP | cytosol | 1.1.1.0 | ERS80356.1 | -
protein-dithiol:NADP+ oxidoreductase | Protein dithiol + NADP ⇌ Protein disulfide + NADPH + H+ | cytosol | 1.8.1.8 | ERS80584.1 or ERS79788.1 or ERS79753.1 or ERS76597.1 or ERS80204.1 or ERS76476.1 or ERS77850.1 or ERS78892.1 or ERS80460.1 | -
Cystathionine L-homocysteine-lyase (deaminating) | H2O + Cystathionine → NH3 + Pyruvate + Homocysteine | cytosol | 4.4.1.8 | ERS80287.1 | -
4-amino-2-methyl-5-phosphomethylpyrimidine synthetase | H2O + NAD + AIR ⇌ NADH + 2 Formate + 4 H+ + 4-Amino-5-phosphomethyl-2-methylpyrimidine | cytosol | - | ERS75922.1 | -
10-methyl-3-oxo-dodecanoyl-ACP:NADP+ oxidoreductase | 10-methyl-3-oxo-dodecanoyl-ACP + NADPH + H+ ⇌ 10-methyl-3-hydroxy-dodecanoyl-ACP + NADP | cytosol | 1.1.1.0 | ERS80356.1 | -
12-methyl-3-oxo-tridecanoyl-ACP:NADP+ oxidoreductase | 12-methyl-3-oxo-tridecanoyl-ACP + NADPH + H+ ⇌ 12-methyl-3-hydroxy-tridecanoyl-ACP + NADP | cytosol | 1.1.1.0 | ERS80356.1 | -
palmitoyl-1-acylglycerol-3-phosphate O-acyltransferase | Palmitoyl-CoA + 1-hexadecanoyl-sn-glycerol 3-phosphate → CoA + 1,2-dihexadecanoyl-sn-glycerol 3-phosphate | cytosol | 2.3.1.51 | ERS79866.1 | -
Nucleoside triphosphate pyrophosphorylase (dttp) | H2O + TTP → PPi + 2 H+ + dTMP | cytosol | 3.6.1.- | ERS76537.1 | -
enterochelin synthase | 3 (2,3-Dihydroxybenzoyl)adenylate + 3 (L-Seryl)adenylate ⇌ Enterobactin + 6 AMP + 9 H+ | cytosol | - | ERS80431.1 | -
rxn04132 | 5-Hydroxyisourate + H2O → CO2 + H+ + (R)-Allantoin | cytosol | - | - | -
rxn04133 | H2O + 5-Hydroxyisourate → Allantoin + CO2 + H+ | cytosol | - | - | -
RXN-13329 | NH3 + Glyoxalate → H2O + Iminoglycine | cytosol | - | - | -
enterobactin Fe(III) binding (spontaneous) | Enterobactin + fe3 → Fe-enterochlin | extracellular space | - | - | -
TECA4S | 30 UDP-N-acetyl-D-galactosamine + H2O + 30 UDP-glucose → 30 UDP + 30 H+ + 30 UMP + tcam | cytosol | - | - | -
stearoyl-UDP-glucosyltransferase (monoglucosyl) | 1,2-Diacyl-sn-glycerol dioctadecanoyl + UDP-glucose → Monoglucosyl-1,2 distearoylglycerol + UDP | cytosol | - | - | -
stearoyl-UDP-glucosyltransferase (diglucosyl) | UDP-glucose + Monoglucosyl-1,2 distearoylglycerol → UDP + Diglucosyl-1,2 distearoylglycerol | cytosol | - | - | -
stearoyl-lipoteichoic acid synthesis (n=24), linked, unsubstituted | 24 CDPglycerol + Diglucosyl-1,2 distearoylglycerol → 24 CMP + 24 H+ + Stearoyllipoteichoic acid (n=24), linked, unsubstituted | cytosol | 2.7.8.12 | - | -
stearoyl-lipoteichoic acid synthesis (n=24), linked, N-acetylglucosamine substituted | 24 UDP-N-acetylglucosamine + Stearoyllipoteichoic acid (n=24), linked, unsubstituted → 24 UDP + Stearoyllipoteichoic acid (n=24), linked, N-acetyl-D-glucosamine | cytosol | 2.7.8.- | - | -
stearoyl-lipoteichoic acid synthesis (n=24), linked, glucose substituted | 24 UDP-glucose + Stearoyllipoteichoic acid (n=24), linked, unsubstituted → 24 UDP + Stearoyllipoteichoic acid (n=24), linked, glucose substituted | cytosol | 2.4.1.52 | - | -
diacylglycerol kinase (n-C18:0) | ATP + 1,2-Diacyl-sn-glycerol dioctadecanoyl → ADP + 1,2-dioctadecanoyl-sn-glycerol 3-phosphate | cytosol | 2.7.1.107 | - | -
1,4-alpha-glucan-branching enzyme | Phosphate + Glycogen → Glucose-1-phosphate + glycogen(n-1) | cytosol | - | - | -
CDP-glycerol:poly(glycerophosphate) glycerophosphotransferase | 45 CDPglycerol + N-Acetyl-beta-D-mannosaminyl-1,4-N-acetyl-D- glucosaminyldiphosphoundecaprenol → 45 CMP + 45 H+ + Prenol-45n teichoic acid | cytosol | 2.7.8.12 | - | -
Poly(glycerol-phosphate) alpha-glucosyltransferase | Prenol-45n teichoic acid + 45 UDP-glucose → 45 UDP + Prenol-45n teichoic acid-glucose substituted | cytosol | 2.4.1.52 | - | -
riboflavin synthase alpha chain | 5-Amino-6--5-phosphoribitylaminouracil + 4--1-D-Ribitylamino-5-aminouracil → Phosphate + 2 6-7-Dimethyl-8--1-D-ribityllumazine | cytosol | - | - | -
GLYCOLALD-DEHYDROG-RXN | NAD + Glycolaldehyde → NADH + Glycolate | cytosol | - | - | -
uridine phosphorylase | Phosphate + Deoxyuridine → Uracil + Ribose 1-phosphate | cytosol | - | - | -
RXN-7678 | NADP + Chlorophyll b → NADPH + O2 + 7(1)-Hydroxychlorophyll a | cytosol | - | - | -
biotin-carboxyl-carrier-protein:carbon-dioxide ligase (ADP-forming) | H2CO3 + Holo-[carboxylase] + ATP → Carboxybiotin-carboxyl-carrier protein + ADP + Phosphate + H+ | cytosol | 6.3.4.14 | (ERS77950.1 or ERS77917.1 or ERS80237.1) and (ERS77950.1 or ERS77917.1 or ERS80236.1) | -
Acetyl-CoA:carbon-dioxide ligase (ADP-forming) | Acetyl-CoA + Carboxybiotin-carboxyl-carrier protein → Malonyl-CoA + Holo-[carboxylase] | cytosol | 6.4.1.2 | ERS77925.1 and ERS77925.1 | -
quinone reductase | 2-Demethylmenaquinone 8 + NADH + H+ → NAD + 2-Demethylmenaquinol 8 | cytosol | 1.6.5.2, 1.6.5.3 | ERS80702.1 | -
fumarate reductase | Fumarate + 2-Demethylmenaquinol 8 → Succinate + 2-Demethylmenaquinone 8 | cytosol | 1.3.99.1 | - | -